One subsystem of AGORA2 Escherichia coli MP021017 2, a genome-scale metabolic model of Escherichia coli MP021017 2, version 2.01: 26 reactions and 41 genes.

1. aconitase (half-reaction A, Citrate hydro-lyase), EC 4.2.1.3
   Citrate <-> cis-Aconitate + H2O  (cytosol)
   Genes: ECMP0210172_RS02070 or ((ECMP0210172_RS08015 or WP_001409278.1) and ECMP0210172_RS08015)

2. aconitase (half-reaction B, Isocitrate hydro-lyase), EC 4.2.1.3
   cis-Aconitate + H2O <-> Isocitrate  (cytosol)
   Genes: ECMP0210172_RS02070 or ((WP_001409278.1 or ECMP0210172_RS08015) and ECMP0210172_RS08015)

3. isocitrate dehydrogenase NAD irreversible
   Isocitrate + NAD+ -> 2-Oxoglutarate + CO2 + NADH  (cytosol)

4. 2-oxoglutarate dehydrogenase, EC 1.2.4.2
   2-Oxoglutarate + H+ + Thiamine diphosphate -> 3-Carboxy-1-hydroxypropyl-ThPP + CO2  (cytosol)
   Genes: 1116058.3.392_13.peg or 1116058.3.934_11.peg or 1116058.3.935_12.peg

5. 3-Carboxy-1-hydroxypropyl-ThPP:lipoamide, EC 1.2.4.2
   3-Carboxy-1-hydroxypropyl-ThPP + lipoamide <-> S-Succinyldihydrolipoamide + Thiamine diphosphate  (cytosol)
   Genes: 1116058.3.392_13.peg or 1116058.3.934_11.peg or 1116058.3.935_12.peg

6. Isocitrate Dehydrogenase (NADP), EC 1.1.1.42
   Isocitrate + NADP+ -> 2-Oxoglutarate + CO2 + NADPH  (cytosol)
   Genes: 1116058.3.1428_7.peg

7. Isocitrate lyase, EC 4.1.3.1
   Isocitrate -> glyoxylate + Succinate  (cytosol)
   Genes: 1116058.3.4742_41.peg

8. succinate dehydrogenase
   FAD + Succinate -> FADH2 + Fumarate  (cytosol)

9. fumarate reductase, EC 1.3.99.1
   Fumarate + Menaquinol 8 -> Menaquinone 8 + Succinate  (cytosol)
   Genes: 1116058.3.4900_26.peg or 1116058.3.4901_24.peg

10. Malate dehydrogenase (menaquinone 8 as acceptor), EC 1.1.5.4
   L-malate + Menaquinone 8 -> Menaquinol 8 + Oxaloacetate  (cytosol)
   Genes: 1116058.3.2655_40.peg

11. Malate Dehydrogenase, EC 1.1.1.299, 1.1.1.37
   L-malate + NAD+ <-> H+ + NADH + Oxaloacetate  (cytosol)
   Genes: 1116058.3.1046_38.peg or 1116058.3.3889_38.peg

12. ITP oxaloacetate carboxy lyase adding ITP phosphoenolpyruvate forming, irreversible
   ITP(3-) + Oxaloacetate -> CO2 + IDP(3-) + Phosphoenolpyruvate  (cytosol)
   Genes: ECMP0210172_RS21665 or WP_001691226.1

13. Oxaloacetate synthase, reversible, EC 2.3.3.1, 2.3.3.3, 4.1.3.7
   Citrate + CoA + H+ <-> Acetyl-CoA + H2O + Oxaloacetate  (cytosol)
   Genes: 1116058.3.928.peg

14. phosphoenolpyruvate carboxykinase, EC 4.1.1.49
   ATP + Oxaloacetate -> ADP + CO2 + Phosphoenolpyruvate  (cytosol)
   Genes: ECMP0210172_RS20390

15. succinate dehydrogenase (irreversible) (menaquinone8)
   Menaquinone 8 + Succinate -> Fumarate + Menaquinol 8  (cytosol)
   Genes: 1116058.3.4955_27.peg or 1116058.3.929_29.peg or 1116058.3.930_33.peg

16. fumarate reductase, EC 1.3.99.1
   2-Demethylmenaquinol 8 + Fumarate -> 2-Demethylmenaquinone 8 + Succinate  (cytosol)
   Genes: 1116058.3.4900_26.peg or 1116058.3.4901_24.peg

17. succinate dehydrogenase (irreversible), EC 1.3.5.2
   Ubiquinone-8 + Succinate -> Fumarate + Ubiquinol-8  (cytosol)
   Genes: 1116058.3.4955_27.peg or 1116058.3.929_29.peg or 1116058.3.930_33.peg

18. fumarate reductase, EC 1.3.99.1
   Fumarate + Ubiquinol-8 -> Ubiquinone-8 + Succinate  (cytosol)

19. succinyl-CoA synthetase (ADP-forming), EC 6.2.1.5
   ATP + CoA + Succinate <-> ADP + phosphate + Succinyl-CoA  (cytosol)
   Genes: 1116058.3.936_21.peg or 1116058.3.937_20.peg

20. succinyl-CoA:enzyme N6-(dihydrolipoyl)lysine S-succinyltransferase, irreversible
   dihydrolipoamide + Succinyl-CoA -> S-Succinyldihydrolipoamide + CoA  (cytosol)
   Genes: 1116058.3.392_13.peg or 1116058.3.934_11.peg or 1116058.3.935_12.peg

21. Fumarase, EC 4.2.1.2
   Fumarate + H2O <-> L-malate  (cytosol)
   Genes: 1116058.3.1956_36.peg or 1116058.3.1957_34.peg or 1116058.3.4865_35.peg or 1116058.3.4868_34.peg

22. (S)-Malate:FAD oxidoreductase, irreversible
   FAD + L-malate -> FADH2 + Oxaloacetate  (cytosol)
   Genes: WP_001410561.1 or ECMP0210172_RS13475

23. Malate dehydrogenase (ubiquinone 8 as acceptor), EC 1.1.5.4
   L-malate + Ubiquinone-8 -> Oxaloacetate + Ubiquinol-8  (cytosol)
   Genes: 1116058.3.2655_40.peg

24. malic enzyme (NAD), EC 1.1.1.38
   L-malate + NAD+ -> CO2 + NADH + Pyruvate  (cytosol)
   Genes: WP_001690842.1 or ECMP0210172_RS09120

25. Citrate Lyase, EC 4.1.3.6
   Citrate -> Acetate + Oxaloacetate  (cytosol)
   Genes: ECMP0210172_RS04180 or ECMP0210172_RS04175 or ECMP0210172_RS04185

26. succinate dehyrdogenase, EC 1.3.99.1
   FADH2 + Ubiquinone-8 <-> FAD + Ubiquinol-8  (cytosol)
   Genes: ((ECMP0210172_RS24550 or ECMP0210172_RS04705) and (ECMP0210172_RS24830 or ECMP0210172_RS24555 or ECMP0210172_RS04700 or WP_000775540.1)) or ECMP0210172_RS04690 or ECMP0210172_RS04695

Genes: 1116058.3.392_13.peg, 1116058.3.934_11.peg, 1116058.3.935_12.peg, ECMP0210172_RS02070, ECMP0210172_RS08015, WP_001409278.1, ECMP0210172_RS04180, ECMP0210172_RS04175, ECMP0210172_RS04185, 1116058.3.4900_26.peg, 1116058.3.4901_24.peg, 1116058.3.1956_36.peg, 1116058.3.1957_34.peg, 1116058.3.4865_35.peg, 1116058.3.4868_34.peg, 1116058.3.1428_7.peg, 1116058.3.4742_41.peg, WP_001410561.1, ECMP0210172_RS13475, 1116058.3.1046_38.peg, 1116058.3.3889_38.peg, 1116058.3.2655_40.peg, WP_001690842.1, ECMP0210172_RS09120, ECMP0210172_RS21665, WP_001691226.1, 1116058.3.928.peg, ECMP0210172_RS20390, ECMP0210172_RS24550, ECMP0210172_RS04705, ECMP0210172_RS24830, ECMP0210172_RS24555, ECMP0210172_RS04700, WP_000775540.1, ECMP0210172_RS04690, ECMP0210172_RS04695, 1116058.3.4955_27.peg, 1116058.3.929_29.peg, 1116058.3.930_33.peg, 1116058.3.936_21.peg, 1116058.3.937_20.peg

Subsystem: Citric acid cycle